azospira_genomic (mishakula-group/community_sampling): trehalose degradation V
Organism: an organism or community that the file does not name
36 reactions and 1 gene.
The model file names no subsystems; reactions are grouped by the subsystem or pathway that their identifiers have in BiGG, VMH, KEGG or MetaCyc, so a group may be only a fragment of its pathway.

1. ATP:D-glucose 6-phosphotransferase, EC 2.7.1.1, 2.7.1.2
   D-Glucose0 [oryzae_c] + ATP0 [oryzae_c] + 0.01 oryzae_HEX1_oryzae_c upper bound [fraction_reaction] => H+0 [oryzae_c] + ADP0 [oryzae_c] + D-glucose-6-phosphate0 [oryzae_c]
   KEGG R00299; MetaNetX MNXR100612

2. alpha-D-Glucose 1-phosphate 1,6-phosphomutase, EC 5.4.2.2, 2.7.5.1
   Glucose-1-phosphate0 [oryzae_c] + 0.01 oryzae_PGMT_oryzae_c upper bound [fraction_reaction] <=> D-glucose-6-phosphate0 [oryzae_c] + 0.01 oryzae_PGMT_oryzae_c lower bound [fraction_reaction]
   Genes: oryzae_NC_016616_1_3582786_3584171
   KEGG R08639; MetaNetX MNXR102548

3. ITP:D-glucose 6-phosphotransferase, EC 2.7.1.1, 2.7.1.2
   D-Glucose0 [oryzae_c] + ITP0 [oryzae_c] + 0.01 oryzae_r0354_oryzae_c upper bound [fraction_reaction] => H+0 [oryzae_c] + D-glucose-6-phosphate0 [oryzae_c] + IDP0 [oryzae_c]
   KEGG R00725; MetaNetX MNXR105324

4. ATP:D-fructose 6-phosphotransferase, EC 2.7.1.4
   ATP0 [oryzae_c] + D-Fructose0 [oryzae_c] + 0.01 oryzae_rxn00547_oryzae_c0_oryzae_c upper bound [fraction_reaction] => H+0 [oryzae_c] + ADP0 [oryzae_c] + D-fructose-6-phosphate0 [oryzae_c]
   KEGG R00760; MetaNetX MNXR106668

5. ITP:D-fructose 6-phosphotransferase, EC 2.7.1.1, 2.7.1.2
   ITP0 [oryzae_c] + D-Fructose0 [oryzae_c] + 0.01 oryzae_rxn00635_oryzae_c0_oryzae_c upper bound [fraction_reaction] => H+0 [oryzae_c] + IDP0 [oryzae_c] + D-fructose-6-phosphate0 [oryzae_c]
   KEGG R00876; MetaNetX MNXR106729

6. D-Ribose 1,5-phosphomutase, EC 5.4.2.2, 2.7.5.1
   Ribose 1-phosphate0 [oryzae_c] + 0.01 oryzae_rxn00778_oryzae_c0_oryzae_c upper bound [fraction_reaction] <=> ribose-5-phosphate0 [oryzae_c] + 0.01 oryzae_rxn00778_oryzae_c0_oryzae_c lower bound [fraction_reaction]
   Genes: oryzae_NC_016616_1_3582786_3584171
   MetaNetX MNXR106810

7. dATP:D-glucose 6-phosphotransferase, EC 2.7.1.1, 2.7.1.2
   D-Glucose0 [oryzae_c] + dATP0 [oryzae_c] + 0.01 oryzae_r0355_oryzae_c upper bound [fraction_reaction] => H+0 [oryzae_c] + D-glucose-6-phosphate0 [oryzae_c] + dADP0 [oryzae_c]
   KEGG R01139; MetaNetX MNXR105325

8. dATP:D-fructose 6-phosphotransferase, EC 2.7.1.1, 2.7.1.2
   D-Fructose0 [oryzae_c] + dATP0 [oryzae_c] + 0.01 oryzae_rxn00842_oryzae_c0_oryzae_c upper bound [fraction_reaction] => H+0 [oryzae_c] + D-fructose-6-phosphate0 [oryzae_c] + dADP0 [oryzae_c]
   KEGG R01140; MetaNetX MNXR106836

9. ATP:D-mannose 6-phosphotransferase, EC 2.7.1.7
   ATP0 [oryzae_c] + D-Mannose0 [oryzae_c] + 0.01 oryzae_AM6PTh_oryzae_c upper bound [fraction_reaction] => H+0 [oryzae_c] + ADP0 [oryzae_c] + D-mannose-6-phosphate0 [oryzae_c]
   KEGG R01326; MetaNetX MNXR95795

10. ITP:D-mannose 6-phosphotransferase, EC 2.7.1.1, 2.7.1.2
   ITP0 [oryzae_c] + D-Mannose0 [oryzae_c] + 0.01 oryzae_r0360_oryzae_c upper bound [fraction_reaction] => H+0 [oryzae_c] + IDP0 [oryzae_c] + D-mannose-6-phosphate0 [oryzae_c]
   KEGG R01327; MetaNetX MNXR105328

11. dATP:D-mannose 6-phosphotransferase, EC 2.7.1.1, 2.7.1.2
   dATP0 [oryzae_c] + D-Mannose0 [oryzae_c] + 0.01 oryzae_r0361_oryzae_c upper bound [fraction_reaction] => H+0 [oryzae_c] + D-mannose-6-phosphate0 [oryzae_c] + dADP0 [oryzae_c]
   KEGG R01330; MetaNetX MNXR105329

12. ATP:beta-D-glucose 6-phosphotransferase, EC 2.7.1.1, 2.7.1.2
   ATP0 [oryzae_c] + beta-D-Glucose0 [oryzae_c] + 0.01 oryzae_rxn01169_oryzae_c0_oryzae_c upper bound [fraction_reaction] => H+0 [oryzae_c] + ADP0 [oryzae_c] + beta-D-Glucose 6-phosphate0 [oryzae_c]
   KEGG R01600; MetaNetX MNXR107081

13. alpha-D-glucose 1,6-phosphomutase, EC 5.4.2.2, 2.7.5.1
   Glucose-1-phosphate0 [oryzae_c] + 0.01 oryzae_rxn12204_oryzae_c0_oryzae_c upper bound [fraction_reaction] <=> beta-D-Glucose 6-phosphate0 [oryzae_c] + 0.01 oryzae_rxn12204_oryzae_c0_oryzae_c lower bound [fraction_reaction]
   Genes: oryzae_NC_016616_1_3582786_3584171

14. ATP:D-glucosamine 6-phosphotransferase, EC 2.7.1.1, 2.7.1.2
   ATP0 [oryzae_c] + GLUM0 [oryzae_c] + 0.01 oryzae_HEX10_oryzae_c upper bound [fraction_reaction] => H+0 [oryzae_c] + ADP0 [oryzae_c] + D-Glucosamine phosphate0 [oryzae_c]
   KEGG R01961; MetaNetX MNXR100613

15. ITP:D-glucosamine 6-phosphotransferase, EC 2.7.1.1, 2.7.1.2
   ITP0 [oryzae_c] + GLUM0 [oryzae_c] + 0.01 oryzae_r0363_oryzae_c upper bound [fraction_reaction] => H+0 [oryzae_c] + IDP0 [oryzae_c] + D-Glucosamine phosphate0 [oryzae_c]
   KEGG R01964; MetaNetX MNXR105330

16. dATP:D-glucosamine 6-phosphotransferase, EC 2.7.1.1, 2.7.1.2
   dATP0 [oryzae_c] + GLUM0 [oryzae_c] + 0.01 oryzae_r0364_oryzae_c upper bound [fraction_reaction] => H+0 [oryzae_c] + D-Glucosamine phosphate0 [oryzae_c] + dADP0 [oryzae_c]
   KEGG R01965; MetaNetX MNXR105331

17. alpha-D-Hexose 1-phosphate 1,6-phosphomutase, EC 5.4.2.2, 2.7.5.1
   alpha-D-Hexose 1-phosphate0 [oryzae_c] + 0.01 oryzae_rxn02379_oryzae_c0_oryzae_c upper bound [fraction_reaction] <=> alpha-D-Hexose 6-phosphate0 [oryzae_c] + 0.01 oryzae_rxn02379_oryzae_c0_oryzae_c lower bound [fraction_reaction]
   Genes: oryzae_NC_016616_1_3582786_3584171
   KEGG R03319; MetaNetX MNXR108091

18. ITP:D-glucose 6-phosphotransferase, EC 2.7.1.1, 2.7.1.2
   ITP0 [oryzae_c] + alpha-D-Glucose0 [oryzae_c] + 0.01 oryzae_rxn15058_oryzae_c0_oryzae_c upper bound [fraction_reaction] => H+0 [oryzae_c] + IDP0 [oryzae_c] + alpha-D-Glucose 6-phosphate0 [oryzae_c]

19. ITP:D-glucose 6-phosphotransferase, EC 2.7.1.1, 2.7.1.2
   ITP0 [oryzae_c] + beta-D-Glucose0 [oryzae_c] + 0.01 oryzae_rxn15059_oryzae_c0_oryzae_c upper bound [fraction_reaction] => H+0 [oryzae_c] + IDP0 [oryzae_c] + beta-D-Glucose 6-phosphate0 [oryzae_c]

20. ATP:D-fructose 6-phosphotransferase, EC 2.7.1.4
   ATP0 [oryzae_c] + D-Fructose0 [oryzae_c] + 0.01 oryzae_rxn15081_oryzae_c0_oryzae_c upper bound [fraction_reaction] => H+0 [oryzae_c] + ADP0 [oryzae_c] + beta-D-Fructose 6-phosphate0 [oryzae_c]

21. ITP:D-fructose 6-phosphotransferase, EC 2.7.1.1, 2.7.1.2
   ITP0 [oryzae_c] + D-Fructose0 [oryzae_c] + 0.01 oryzae_rxn15084_oryzae_c0_oryzae_c upper bound [fraction_reaction] => H+0 [oryzae_c] + IDP0 [oryzae_c] + beta-D-Fructose 6-phosphate0 [oryzae_c]

22. D-Ribose 1,5-phosphomutase, EC 5.4.2.2, 2.7.5.1
   Ribose 1-phosphate0 [oryzae_c] + 0.01 oryzae_rxn15115_oryzae_c0_oryzae_c upper bound [fraction_reaction] <=> alpha-D-Ribose 5-phosphate0 [oryzae_c] + 0.01 oryzae_rxn15115_oryzae_c0_oryzae_c lower bound [fraction_reaction]
   Genes: oryzae_NC_016616_1_3582786_3584171

23. dATP:D-glucose 6-phosphotransferase, EC 2.7.1.1, 2.7.1.2
   dATP0 [oryzae_c] + alpha-D-Glucose0 [oryzae_c] + 0.01 oryzae_rxn15148_oryzae_c0_oryzae_c upper bound [fraction_reaction] => H+0 [oryzae_c] + dADP0 [oryzae_c] + alpha-D-Glucose 6-phosphate0 [oryzae_c]

24. dATP:D-glucose 6-phosphotransferase, EC 2.7.1.1, 2.7.1.2
   dATP0 [oryzae_c] + beta-D-Glucose0 [oryzae_c] + 0.01 oryzae_rxn15149_oryzae_c0_oryzae_c upper bound [fraction_reaction] => H+0 [oryzae_c] + dADP0 [oryzae_c] + beta-D-Glucose 6-phosphate0 [oryzae_c]

25. dATP:D-fructose 6-phosphotransferase, EC 2.7.1.1, 2.7.1.2
   D-Fructose0 [oryzae_c] + dATP0 [oryzae_c] + 0.01 oryzae_rxn15150_oryzae_c0_oryzae_c upper bound [fraction_reaction] => H+0 [oryzae_c] + dADP0 [oryzae_c] + beta-D-Fructose 6-phosphate0 [oryzae_c]

26. ATP:D-mannose 6-phosphotransferase, EC 2.7.1.1, 2.7.1.2
   ATP0 [oryzae_c] + alpha-D-Mannose0 [oryzae_c] + 0.01 oryzae_rxn15173_oryzae_c0_oryzae_c upper bound [fraction_reaction] => H+0 [oryzae_c] + ADP0 [oryzae_c] + D-mannose-6-phosphate0 [oryzae_c]

27. ATP:D-mannose 6-phosphotransferase, EC 2.7.1.1, 2.7.1.2
   ATP0 [oryzae_c] + beta-D-Mannose0 [oryzae_c] + 0.01 oryzae_rxn15174_oryzae_c0_oryzae_c upper bound [fraction_reaction] => H+0 [oryzae_c] + ADP0 [oryzae_c] + D-mannose-6-phosphate0 [oryzae_c]

28. ITP:D-mannose 6-phosphotransferase, EC 2.7.1.1, 2.7.1.2
   ITP0 [oryzae_c] + alpha-D-Mannose0 [oryzae_c] + 0.01 oryzae_rxn15175_oryzae_c0_oryzae_c upper bound [fraction_reaction] => H+0 [oryzae_c] + IDP0 [oryzae_c] + D-mannose-6-phosphate0 [oryzae_c]

29. ITP:D-mannose 6-phosphotransferase, EC 2.7.1.1, 2.7.1.2
   ITP0 [oryzae_c] + beta-D-Mannose0 [oryzae_c] + 0.01 oryzae_rxn15176_oryzae_c0_oryzae_c upper bound [fraction_reaction] => H+0 [oryzae_c] + IDP0 [oryzae_c] + D-mannose-6-phosphate0 [oryzae_c]

30. dATP:D-mannose 6-phosphotransferase, EC 2.7.1.1, 2.7.1.2
   dATP0 [oryzae_c] + alpha-D-Mannose0 [oryzae_c] + 0.01 oryzae_rxn15180_oryzae_c0_oryzae_c upper bound [fraction_reaction] => H+0 [oryzae_c] + D-mannose-6-phosphate0 [oryzae_c] + dADP0 [oryzae_c]

31. dATP:D-mannose 6-phosphotransferase, EC 2.7.1.1, 2.7.1.2
   dATP0 [oryzae_c] + beta-D-Mannose0 [oryzae_c] + 0.01 oryzae_rxn15181_oryzae_c0_oryzae_c upper bound [fraction_reaction] => H+0 [oryzae_c] + D-mannose-6-phosphate0 [oryzae_c] + dADP0 [oryzae_c]

32. ATP:alpha-D-glucose 6-phosphotransferase, EC 2.7.1.1, 2.7.1.2
   ATP0 [oryzae_c] + alpha-D-Glucose0 [oryzae_c] + 0.01 oryzae_rxn15249_oryzae_c0_oryzae_c upper bound [fraction_reaction] => H+0 [oryzae_c] + ADP0 [oryzae_c] + alpha-D-Glucose 6-phosphate0 [oryzae_c]

33. ATP:D-glucosamine 6-phosphotransferase, EC 2.7.1.1, 2.7.1.2
   ATP0 [oryzae_c] + beta-D-Glucosamine0 [oryzae_c] + 0.01 oryzae_rxn15284_oryzae_c0_oryzae_c upper bound [fraction_reaction] => H+0 [oryzae_c] + ADP0 [oryzae_c] + D-Glucosamine phosphate0 [oryzae_c]

34. ITP:D-glucosamine 6-phosphotransferase, EC 2.7.1.1, 2.7.1.2
   ITP0 [oryzae_c] + beta-D-Glucosamine0 [oryzae_c] + 0.01 oryzae_rxn15287_oryzae_c0_oryzae_c upper bound [fraction_reaction] => H+0 [oryzae_c] + IDP0 [oryzae_c] + D-Glucosamine phosphate0 [oryzae_c]

35. dATP:D-glucosamine 6-phosphotransferase, EC 2.7.1.1, 2.7.1.2
   dATP0 [oryzae_c] + beta-D-Glucosamine0 [oryzae_c] + 0.01 oryzae_rxn15288_oryzae_c0_oryzae_c upper bound [fraction_reaction] => H+0 [oryzae_c] + D-Glucosamine phosphate0 [oryzae_c] + dADP0 [oryzae_c]

36. ATP:D-fructose 6-phosphotransferase, EC 2.7.1.4
   ATP0 [oryzae_c] + beta-D-Fructose0 [oryzae_c] + 0.01 oryzae_rxn15435_oryzae_c0_oryzae_c upper bound [fraction_reaction] => H+0 [oryzae_c] + ADP0 [oryzae_c] + beta-D-Fructose 6-phosphate0 [oryzae_c]